Pathway: Biotin metabolism - Corynebacterium pseudotuberculosis 267
KEGG pathway cor00780
Organism: Corynebacterium pseudotuberculosis 267 (Prokaryotes > Bacteria > Actinomycetota > Corynebacterium)
Genes are placed on KEGG's reference pathway by orthology. The organism may not use every step.
Class: Metabolism > Metabolism of cofactors and vitamins

Biotin (vitamin H or vitamin B7) is the essential cofactor of biotin-dependent carboxylases, such as pyruvate carboxylase and acetyl-CoA carboxylase. Mammals cannot synthesize biotin, while in bacteria, fungi, and plants it is synthesized from pimelate thioester through different pathways. In E. coli and many organisms, pimelate thioester is derived from malonyl-ACP. The pathway starts with the methylation to malonyl-ACP methyl ester, followed by the fatty acid chain elongation cycle to form pimeloyl-ACP methyl ester, which is then demethylated to form pimeloyl-ACP. Pimeloyl-ACP is converted to biotin through the final four steps in the biotin bicyclic ring assembly, which are conserved among biotin-producing organisms. In B. subtilis, biotin is derived from pimeloyl-ACP formed by oxidative cleavage of long-chain acyl-ACPs. Some bacteria synthesize biotin from pimeloyl-CoA derived from pimelate. Biotin is covalently attached to biotin-dependent carboxylase by biotin protein ligase, also known as holocarboxylase synthase in mammals, to form an active holocarboxylase. After degradation of the biotinylated carboxylase into biocytin, it is further degraded by biotinidase to release free biotin, which is recycled in holocarboxylase synthesis. Biotin is catabolized by beta-oxidation of the valeric acid side chain or oxidation of sulfur in the heterocyclic ring.

## Biotin biosynthesis, pimeloyl-ACP/CoA => biotin (module M00123, complete in this genome)
1) Pimeloyl-[acyl-carrier protein] => 8-Amino-7-oxononanoate. Pimeloyl-[acyl-carrier protein] + L-Alanine <=> 8-Amino-7-oxononanoate + Acyl-carrier protein + CO2 (R10124, EC 2.3.1.47). Catalysed by 8-amino-7-oxononanoate synthase: bioF (Cp267_1235).
2) New starting compound: Pimeloyl-CoA => 8-Amino-7-oxononanoate. Pimeloyl-CoA + L-Alanine <=> 8-Amino-7-oxononanoate + CoA + CO2 (R03210, EC 2.3.1.47). Catalysed by 8-amino-7-oxononanoate synthase: bioF.
3) 8-Amino-7-oxononanoate => 7,8-Diaminononanoate. S-Adenosyl-L-methionine + 8-Amino-7-oxononanoate <=> S-Adenosyl-4-methylthio-2-oxobutanoate + 7,8-Diaminononanoate (R03231, EC 2.6.1.62). Catalysed by adenosylmethionine---8-amino-7-oxononanoate aminotransferase: bioA (Cp267_1016).
4) 7,8-Diaminononanoate => Dethiobiotin. ATP + 7,8-Diaminononanoate + CO2 <=> ADP + Orthophosphate + Dethiobiotin (R03182, EC 6.3.3.3). Catalysed by dethiobiotin synthetase: bioD (Cp267_1014), bioD1 (Cp267_1017).
5) Dethiobiotin => Biotin. Dethiobiotin + Sulfur donor + 2 S-Adenosyl-L-methionine + 2 e- + 2 H+ <=> Biotin + 2 L-Methionine + 2 5'-Deoxyadenosine (R01078, EC 2.8.1.6). Catalysed by biotin synthase: bioB (Cp267_0069), bioB2 (Cp267_0945).

## Further reactions
- Pimelate => Pimeloyl-CoA. ATP + Pimelate + CoA <=> AMP + Diphosphate + Pimeloyl-CoA (R03209, EC 6.2.1.14). Catalysed by 6-carboxyhexanoate--CoA ligase: bioW (Cp267_1234).
- 8-Amino-7-(carboxyamino)nonanoate => Dethiobiotin. 8-Amino-7-(carboxyamino)nonanoate + ATP <=> Dethiobiotin + ADP + Orthophosphate (R12934, EC 6.3.3.3). Catalysed by dethiobiotin synthetase: bioD, bioD1.
- Biotin => Biotinyl-5'-AMP. ATP + Biotin <=> Diphosphate + Biotinyl-5'-AMP (R01074, EC 6.3.4.15). Catalysed by BirA family transcriptional regulator, biotin operon repressor / biotin---[acetyl-CoA-carboxylase] ligase: birA (Cp267_0510).
- Biotinyl-5'-AMP => Holo-[carboxylase]. Biotinyl-5'-AMP + Apo-[carboxylase] <=> AMP + Holo-[carboxylase] (R05145, EC 6.3.4.15). Catalysed by BirA family transcriptional regulator, biotin operon repressor / biotin---[acetyl-CoA-carboxylase] ligase: birA.

## Modules complete in this genome
- Biotin biosynthesis, pimeloyl-ACP/CoA => biotin (M00123)
- Biotin biosynthesis, BioW pathway, pimelate => pimeloyl-CoA => biotin (M00577)
